Pathway: Fatty acid metabolism - Clostridium saccharobutylicum
KEGG pathway csb01212
Organism: Clostridium saccharobutylicum (Prokaryotes > Bacteria > Clostridia > Clostridium)
The steps and any description are KEGG's general ones. This genome's genes are matched to them by orthology.
Class: Pathway map

[Fatty acid biosynthesis, elongation (module M00083, complete in this genome)]
1. Acetyl-[acyl-carrier protein] + Malonyl-[acyl-carrier protein] => Acetoacetyl-[acp]. Acetyl-[acyl-carrier protein] + Malonyl-[acyl-carrier protein] <=> Acetoacetyl-[acp] + CO2 + Acyl-carrier protein (R04355, EC 2.3.1.179). Catalysed by 3-oxoacyl-[acyl-carrier-protein] synthase II: fabF1 (CLSA_c13130), fabF2 (CLSA_c25610).
2. Acetoacetyl-[acp] => (3R)-3-Hydroxybutanoyl-[acyl-carrier protein]. (3R)-3-Hydroxybutanoyl-[acyl-carrier protein] + NADP+ <=> Acetoacetyl-[acp] + NADPH + H+ (R04533, EC 1.1.1.100). Catalysed by 3-oxoacyl-[acyl-carrier protein] reductase: fabG2 (CLSA_c13120), fabG3 (CLSA_c27920), fabG4 (CLSA_c34240).
3. (3R)-3-Hydroxybutanoyl-[acyl-carrier protein] => But-2-enoyl-[acyl-carrier protein]. (3R)-3-Hydroxybutanoyl-[acyl-carrier protein] <=> But-2-enoyl-[acyl-carrier protein] + H2O (R04428, EC 4.2.1.59). Catalysed by 3-hydroxyacyl-[acyl-carrier-protein] dehydratase: fabZ (CLSA_c13150).
4. But-2-enoyl-[acyl-carrier protein] => Butyryl-[acp]. Butyryl-[acp] + NAD+ <=> But-2-enoyl-[acyl-carrier protein] + NADH + H+ (R04429, EC 1.3.1.9). Catalysed by enoyl-[acyl-carrier protein] reductase II: CLSA_c13100.
5. Butyryl-[acp] + Malonyl-[acyl-carrier protein] => 3-Oxohexanoyl-[acp]. Butyryl-[acp] + Malonyl-[acyl-carrier protein] <=> 3-Oxohexanoyl-[acp] + CO2 + Acyl-carrier protein (R04952, EC 2.3.1.179). Catalysed by 3-oxoacyl-[acyl-carrier-protein] synthase II: fabF1, fabF2.
6. 3-Oxohexanoyl-[acp] => (3R)-3-Hydroxyhexanoyl-[acyl-carrier protein]. (3R)-3-Hydroxyhexanoyl-[acyl-carrier protein] + NADP+ <=> 3-Oxohexanoyl-[acp] + NADPH + H+ (R04953, EC 1.1.1.100). Catalysed by 3-oxoacyl-[acyl-carrier protein] reductase: fabG2, fabG3, fabG4.
7. (3R)-3-Hydroxyhexanoyl-[acyl-carrier protein] => trans-Hex-2-enoyl-[acp]. (3R)-3-Hydroxyhexanoyl-[acyl-carrier protein] <=> trans-Hex-2-enoyl-[acp] + H2O (R04954, EC 4.2.1.59). Catalysed by 3-hydroxyacyl-[acyl-carrier-protein] dehydratase: fabZ.
8. trans-Hex-2-enoyl-[acp] => Hexanoyl-[acp]. Hexanoyl-[acp] + NAD+ <=> trans-Hex-2-enoyl-[acp] + NADH + H+ (R04955, EC 1.3.1.9). Catalysed by enoyl-[acyl-carrier protein] reductase II: CLSA_c13100.
9. Hexanoyl-[acp] + Malonyl-[acyl-carrier protein] => 3-Oxooctanoyl-[acp]. Hexanoyl-[acp] + Malonyl-[acyl-carrier protein] <=> 3-Oxooctanoyl-[acp] + CO2 + Acyl-carrier protein (R04957, EC 2.3.1.179). Catalysed by 3-oxoacyl-[acyl-carrier-protein] synthase II: fabF1, fabF2.
10. 3-Oxooctanoyl-[acp] => (3R)-3-Hydroxyoctanoyl-[acyl-carrier protein]. (3R)-3-Hydroxyoctanoyl-[acyl-carrier protein] + NADP+ <=> 3-Oxooctanoyl-[acp] + NADPH + H+ (R04536, EC 1.1.1.100). Catalysed by 3-oxoacyl-[acyl-carrier protein] reductase: fabG2, fabG3, fabG4.
11. (3R)-3-Hydroxyoctanoyl-[acyl-carrier protein] => trans-Oct-2-enoyl-[acp]. (3R)-3-Hydroxyoctanoyl-[acyl-carrier protein] <=> trans-Oct-2-enoyl-[acp] + H2O (R04537, EC 4.2.1.59). Catalysed by 3-hydroxyacyl-[acyl-carrier-protein] dehydratase: fabZ.
12. trans-Oct-2-enoyl-[acp] => Octanoyl-[acp]. Octanoyl-[acp] + NAD+ <=> trans-Oct-2-enoyl-[acp] + NADH + H+ (R04958, EC 1.3.1.9). Catalysed by enoyl-[acyl-carrier protein] reductase II: CLSA_c13100.
13. Octanoyl-[acp] + Malonyl-[acyl-carrier protein] => 3-Oxodecanoyl-[acp]. Octanoyl-[acp] + Malonyl-[acyl-carrier protein] <=> 3-Oxodecanoyl-[acp] + CO2 + Acyl-carrier protein (R04960, EC 2.3.1.179). Catalysed by 3-oxoacyl-[acyl-carrier-protein] synthase II: fabF1, fabF2.
14. 3-Oxodecanoyl-[acp] => (3R)-3-Hydroxydecanoyl-[acyl-carrier protein]. (3R)-3-Hydroxydecanoyl-[acyl-carrier protein] + NADP+ <=> 3-Oxodecanoyl-[acp] + NADPH (R04534, EC 1.1.1.100). Catalysed by 3-oxoacyl-[acyl-carrier protein] reductase: fabG2, fabG3, fabG4.
15. (3R)-3-Hydroxydecanoyl-[acyl-carrier protein] => trans-Dec-2-enoyl-[acp]. (3R)-3-Hydroxydecanoyl-[acyl-carrier protein] <=> trans-Dec-2-enoyl-[acp] + H2O (R04535, EC 4.2.1.59). Catalysed by 3-hydroxyacyl-[acyl-carrier-protein] dehydratase: fabZ.
16. trans-Dec-2-enoyl-[acp] => Decanoyl-[acp]. Decanoyl-[acp] + NAD+ <=> trans-Dec-2-enoyl-[acp] + NADH + H+ (R04961, EC 1.3.1.9). Catalysed by enoyl-[acyl-carrier protein] reductase II: CLSA_c13100.
17. Decanoyl-[acp] + Malonyl-[acyl-carrier protein] => 3-Oxododecanoyl-[acp]. Decanoyl-[acp] + Malonyl-[acyl-carrier protein] <=> 3-Oxododecanoyl-[acp] + CO2 + Acyl-carrier protein (R04963, EC 2.3.1.179). Catalysed by 3-oxoacyl-[acyl-carrier-protein] synthase II: fabF1, fabF2.
18. 3-Oxododecanoyl-[acp] => (3R)-3-Hydroxydodecanoyl-[acyl-carrier protein]. (3R)-3-Hydroxydodecanoyl-[acyl-carrier protein] + NADP+ <=> 3-Oxododecanoyl-[acp] + NADPH + H+ (R04964, EC 1.1.1.100). Catalysed by 3-oxoacyl-[acyl-carrier protein] reductase: fabG2, fabG3, fabG4.
19. (3R)-3-Hydroxydodecanoyl-[acyl-carrier protein] => trans-Dodec-2-enoyl-[acp]. (3R)-3-Hydroxydodecanoyl-[acyl-carrier protein] <=> trans-Dodec-2-enoyl-[acp] + H2O (R04965, EC 4.2.1.59). Catalysed by 3-hydroxyacyl-[acyl-carrier-protein] dehydratase: fabZ.
20. trans-Dodec-2-enoyl-[acp] => Dodecanoyl-[acyl-carrier protein]. Dodecanoyl-[acyl-carrier protein] + NAD+ <=> trans-Dodec-2-enoyl-[acp] + NADH + H+ (R04724, EC 1.3.1.9). Catalysed by enoyl-[acyl-carrier protein] reductase II: CLSA_c13100.
21. Dodecanoyl-[acyl-carrier protein] + Malonyl-[acyl-carrier protein] => 3-Oxotetradecanoyl-[acp]. Dodecanoyl-[acyl-carrier protein] + Malonyl-[acyl-carrier protein] <=> 3-Oxotetradecanoyl-[acp] + CO2 + Acyl-carrier protein (R04726, EC 2.3.1.179). Catalysed by 3-oxoacyl-[acyl-carrier-protein] synthase II: fabF1, fabF2.
22. 3-Oxotetradecanoyl-[acp] => (3R)-3-Hydroxytetradecanoyl-[acyl-carrier protein]. (3R)-3-Hydroxytetradecanoyl-[acyl-carrier protein] + NADP+ <=> 3-Oxotetradecanoyl-[acp] + NADPH + H+ (R04566, EC 1.1.1.100). Catalysed by 3-oxoacyl-[acyl-carrier protein] reductase: fabG2, fabG3, fabG4.
23. (3R)-3-Hydroxytetradecanoyl-[acyl-carrier protein] => trans-Tetradec-2-enoyl-[acp]. (3R)-3-Hydroxytetradecanoyl-[acyl-carrier protein] <=> trans-Tetradec-2-enoyl-[acp] + H2O (R04568, EC 4.2.1.59). Catalysed by 3-hydroxyacyl-[acyl-carrier-protein] dehydratase: fabZ.
24. trans-Tetradec-2-enoyl-[acp] => Tetradecanoyl-[acp]. Tetradecanoyl-[acp] + NAD+ <=> trans-Tetradec-2-enoyl-[acp] + NADH + H+ (R04966, EC 1.3.1.9). Catalysed by enoyl-[acyl-carrier protein] reductase II: CLSA_c13100.
25. Tetradecanoyl-[acp] + Malonyl-[acyl-carrier protein] => 3-Oxohexadecanoyl-[acp]. Tetradecanoyl-[acp] + Malonyl-[acyl-carrier protein] <=> 3-Oxohexadecanoyl-[acp] + CO2 + Acyl-carrier protein (R04968, EC 2.3.1.179). Catalysed by 3-oxoacyl-[acyl-carrier-protein] synthase II: fabF1, fabF2.
26. 3-Oxohexadecanoyl-[acp] => (3R)-3-Hydroxypalmitoyl-[acyl-carrier protein]. (3R)-3-Hydroxypalmitoyl-[acyl-carrier protein] + NADP+ <=> 3-Oxohexadecanoyl-[acp] + NADPH + H+ (R04543, EC 1.1.1.100). Catalysed by 3-oxoacyl-[acyl-carrier protein] reductase: fabG2, fabG3, fabG4.
27. (3R)-3-Hydroxypalmitoyl-[acyl-carrier protein] => trans-Hexadec-2-enoyl-[acp]. (3R)-3-Hydroxypalmitoyl-[acyl-carrier protein] <=> trans-Hexadec-2-enoyl-[acp] + H2O (R04544, EC 4.2.1.59). Catalysed by 3-hydroxyacyl-[acyl-carrier-protein] dehydratase: fabZ.
28. trans-Hexadec-2-enoyl-[acp] => Hexadecanoyl-[acp]. Hexadecanoyl-[acp] + NAD+ <=> trans-Hexadec-2-enoyl-[acp] + NADH + H+ (R04969, EC 1.3.1.9). Catalysed by enoyl-[acyl-carrier protein] reductase II: CLSA_c13100.

[Fatty acid biosynthesis, initiation (module M00082, complete in this genome)]
1. Acetyl-CoA => Malonyl-CoA. ATP + Acetyl-CoA + HCO3- <=> ADP + Orthophosphate + Malonyl-CoA (R00742, EC 6.4.1.2). Catalysed by acetyl-CoA carboxylase, biotin carboxylase subunit: accC (CLSA_c13160), CLSA_c30850; acetyl-CoA carboxylase carboxyl transferase subunit alpha: accA (CLSA_c13180); acetyl-CoA carboxylase carboxyl transferase subunit beta: accD (CLSA_c13170); acetyl-CoA carboxylase biotin carboxyl carrier protein: accB (CLSA_c13140), CLSA_c30860.
2. Malonyl-CoA => Malonyl-[acyl-carrier protein]. Malonyl-CoA + Acyl-carrier protein <=> CoA + Malonyl-[acyl-carrier protein] (R01626, EC 2.3.1.39). Catalysed by [acyl-carrier-protein] S-malonyltransferase: fabD (CLSA_c13110).
3. From the substrate of step 1: Acetyl-CoA => Acetyl-[acyl-carrier protein]. Reaction R01624. No gene is listed for this step.
4. Acetyl-[acyl-carrier protein] + Malonyl-[acyl-carrier protein] => Acetoacetyl-[acp]. Reaction R04355 (fabF1, fabF2), as in step 1 of module M00083.
Alternative to steps 3-4: Acetyl-CoA + Malonyl-[acyl-carrier protein] => Acetoacetyl-[acp]. Acetyl-CoA + Malonyl-[acyl-carrier protein] <=> Acetoacetyl-[acp] + CoA + CO2 (R10707, EC 2.3.1.180). Catalysed by 3-oxoacyl-[acyl-carrier-protein] synthase III: fabH1 (CLSA_c13080), fabH2 (CLSA_c34180).

[Further reactions]
Hexanoyl-CoA => trans-Hex-2-enoyl-CoA. Hexanoyl-CoA + FAD <=> trans-Hex-2-enoyl-CoA + FADH2 (R04751, EC 1.3.8.1). Catalysed by butyryl-CoA dehydrogenase: bcd1 (CLSA_c03570), bcd4 (CLSA_c40890).
3-Oxohexanoyl-CoA <=> Butanoyl-CoA + Acetyl-CoA. Acetyl-CoA + Butanoyl-CoA <=> CoA + 3-Oxohexanoyl-CoA (R01177, EC 2.3.1.9). Catalysed by acetyl-CoA C-acetyltransferase: thlA (CLSA_c05080), vraB (CLSA_c28130).
Butanoyl-CoA <=> Crotonoyl-CoA. Butanoyl-CoA + FAD <=> FADH2 + Crotonoyl-CoA (R01175, EC 1.3.8.1). Catalysed by butyryl-CoA dehydrogenase: bcd1, bcd4.
Acetoacetyl-CoA <=> Acetyl-CoA. 2 Acetyl-CoA <=> CoA + Acetoacetyl-CoA (R00238, EC 2.3.1.9). Catalysed by acetyl-CoA C-acetyltransferase: thlA, vraB.
Hexadecanoyl-[acp] => 3-Oxostearoyl-[acp]. Hexadecanoyl-[acp] + Malonyl-[acyl-carrier protein] <=> 3-Oxostearoyl-[acp] + Acyl-carrier protein + CO2 (R07762, EC 2.3.1.179). Catalysed by 3-oxoacyl-[acyl-carrier-protein] synthase II: fabF1, fabF2.
3-Oxostearoyl-[acp] => (3R)-3-Hydroxyoctadecanoyl-[acyl-carrier protein]. 3-Oxostearoyl-[acp] + NADPH + H+ <=> (3R)-3-Hydroxyoctadecanoyl-[acyl-carrier protein] + NADP+ (R07763, EC 1.1.1.100). Catalysed by 3-oxoacyl-[acyl-carrier protein] reductase: fabG2, fabG3, fabG4.
(3R)-3-Hydroxyoctadecanoyl-[acyl-carrier protein] => (2E)-Octadecenoyl-[acp]. (3R)-3-Hydroxyoctadecanoyl-[acyl-carrier protein] <=> (2E)-Octadecenoyl-[acp] + H2O (R07764, EC 2.3.1.-, 4.2.1.-). Catalysed by 3-hydroxyacyl-[acyl-carrier-protein] dehydratase: fabZ.
(2E)-Octadecenoyl-[acp] => Octadecanoyl-[acyl-carrier protein]. (2E)-Octadecenoyl-[acp] + NADH + H+ <=> Octadecanoyl-[acyl-carrier protein] + NAD+ (R07765, EC 1.3.1.9). Catalysed by enoyl-[acyl-carrier protein] reductase II: CLSA_c13100.

[Modules complete in this genome]
Fatty acid biosynthesis, initiation (M00082)
Fatty acid biosynthesis, elongation (M00083)
